One subsystem of AGORA2 Streptococcus agalactiae STIR CD 27, a genome-scale metabolic model of Streptococcus agalactiae STIR CD 27, version 2.01: 12 reactions and 6 genes.

- H+ + 2 Pyruvate => (S)-2-Acetolactate + CO2 in the cytosol. acetolactate synthase (EC 2.2.1.6), encoded by alsS.
- H+ + Pyruvate + Thiamine diphosphate => CO2 + Hydroxy ethyl Thiamin diphosphate in the cytosol. pyruvatethiamin diphosphate acetaldehydetransferase (EC 2.2.1.6), encoded by SAG0131_RS112770 or alsS.
- 3-hydroxy-2-methylpropanoate + NAD+ => 2-methyl-3-oxopropanoate + H+ + NADH in the cytosol. 3 hydroxyisobutyrate dehydrogenase (EC 1.1.1.31), encoded by SAG0131_RS114905.
- 2-Oxoglutarate + L-isoleucine <=> 3-methyl-2-oxopentanoate + L-glutamate in the cytosol. Isoleucine Transaminase (EC 2.6.1.42), encoded by 1154855.3.762_18.peg.
- 3-methyl-2-oxopentanoate + CoA + NAD+ => 2-methylbutanoyl-CoA(4-) + CO2 + NADH in the cytosol. 2-oxoisovalerate dehydrogenase (acylating; 3-methyl-2-oxopentanoate) (EC 1.2.1.25), no gene assigned.
- 2-Oxoglutarate + L-leucine <=> 4-methyl-2-oxopentanoate + L-glutamate in the cytosol. Leucine Transaminase (EC 2.6.1.42, 2.6.1.6, 2.6.1.67), encoded by 1154855.3.762_18.peg.
- 4-methyl-2-oxopentanoate + CoA + NAD+ <=> CO2 + Isovaleryl-CoA + NADH in the cytosol. 2-oxoisovalerate dehydrogenase (acylating; 4-methyl-2-oxopentaoate) (EC 1.2.1.25), no gene assigned.
- 2-Oxoglutarate + L-valine <=> 3-methyl-2-oxobutanoate + L-glutamate in the cytosol. Valine Transaminase (EC 2.6.1.42, 2.6.1.6), encoded by 1154855.3.762_18.peg.
- (S)-2-Aceto-2-hydroxybutanoate + H+ + NADPH <=> (R)-2,3-Dihydroxy-3-methylpentanoate + NADP+ in the cytosol. ketol-acid reductoisomerase (2-Acetolactate) (EC 1.1.1.86), no gene assigned.
- (R)-2,3-Dihydroxy-3-methylpentanoate => 3-methyl-2-oxopentanoate + H2O in the cytosol. Dihydroxy-acid dehydratase (2,3-dihydroxy-3-methylpentanoate) (EC 4.2.1.9), no gene assigned.
- 2-methylacetoacetyl-CoA(4-) + CoA => Acetyl-CoA + Propanoyl-CoA in the cytosol. 2-Methylacetyl-CoA thiolase (EC 2.3.1.16), encoded by SAG0131_RS114465.
- L-erythro-3-Methylmalyl-CoA <=> H2O + H+ + Mesaconyl-CoA in the cytosol. (2R,3S)-2-methylmalyl-CoA hydro-lyase (2-methylfumaryl-CoA-forming), encoded by WP_000667368.1.

Genes: alsS, SAG0131_RS112770, SAG0131_RS114905, 1154855.3.762_18.peg, SAG0131_RS114465, WP_000667368.1

Subsystem: Valine, leucine, and isoleucine metabolism